Cardiolipin Biosynthesis CL(i-13:0/i-17:0/19:0/a-21:0) (SMP0521609)

Organism: Mus musculus
Category: Metabolite Pathway / Metabolic

Description:
Cardiolipin (CL) is an important component of the inner mitochondrial membrane where it constitutes about 20% of the total lipid composition. It is essential for the optimal function of numerous enzymes that are involved in mitochondrial energy metabolism (Wikipedia). Cardiolipin biosynthesis occurs mainly in the mitochondria, but there also exists an alternative synthesis route for CDP-diacylglycerol that takes place in the endoplasmic reticulum. This second route may supplement this pathway. All membrane-localized enzymes are coloured dark green in the image. First, dihydroxyacetone phosphate (or glycerone phosphate) from glycolysis is used by the cytosolic enzyme glycerol-3-phosphate dehydrogenase [NAD(+)] to synthesize sn-glycerol 3-phosphate. Second, the mitochondrial outer membrane enzyme glycerol-3-phosphate acyltransferase esterifies an acyl-group to the sn-1 position of sn-glycerol 3-phosphate to form 1-acyl-sn-glycerol 3-phosphate (lysophosphatidic acid or LPA). Third, the enzyme 1-acyl-sn-glycerol-3-phosphate acyltransferase converts LPA into phosphatidic acid (PA or 1,2-diacyl-sn-glycerol 3-phosphate) by esterifying an acyl-group to the sn-2 position of the glycerol backbone. PA is then transferred to the inner mitochondrial membrane to continue cardiolipin synthesis. Fourth, magnesium-dependent phosphatidate cytidylyltransferase catalyzes the conversion of PA into CDP-diacylglycerol. Fifth, CDP-diacylglycerol--glycerol-3-phosphate 3-phosphatidyltransferase synthesizes phosphatidylglycerophosphate (PGP). Sixth, phosphatidylglycerophosphatase and protein-tyrosine phosphatase dephosphorylates PGP to form phosphatidylglycerol (PG). Last, cardiolipin synthase catalyzes the synthesis of cardiolipin by transferring a phosphatidyl group from a second CDP-diacylglycerol to PG. It requires a divalent metal cation cofactor.

References:
PMID 3027100, PMID 3755721, PMID 3015943, PMID 1721057, PMID 16682971, PMID 16141072